One subsystem of 32040.0 (lanl/friendlyNets), a genome-scale metabolic model of Paracidovorax konjaci: 6 reactions and 5 genes.
The model file names no subsystems; reactions are grouped by the subsystem or pathway that their identifiers have in BiGG, VMH, KEGG or MetaCyc, so a group may be only a fragment of its pathway.

1. 3-Hydroxy-L-kynurenine hydrolase, EC 3.7.1.3
   3-Hydroxy-L-kynurenine + H2O → L-Alanine + 3-Hydroxyanthranilate + H+  (cytosol)
   Genes: SFD35248.1

2. L-Kynurenine hydrolase, EC 3.7.1.3
   L-Kynurenine + H2O ⇌ L-Alanine + H+ + Anthranilate  (cytosol)
   Genes: SFD35248.1

3. 3-(indol-3-yl)pyruvate carboxy-lyase [(2-indol-3-yl)acetaldehyde-forming], EC 4.1.1.43, 4.1.1.74
   Indolepyruvate + H+ → Indoleacetaldehyde + CO2  (cytosol)
   Genes: SFD36801.1

4. L-tryptophan:oxygen 2,3-oxidoreductase (decyclizing), EC 1.13.11.11, 1.13.11.52
   O2 + L-Tryptophan → N-Formylkynurenine  (cytosol)
   Genes: SFD35235.1

5. N-Formyl-L-kynurenine amidohydrolase, EC 3.5.1.9
   N-Formylkynurenine + H2O ⇌ Formate + H+ + L-Kynurenine  (cytosol)
   Genes: SFD64168.1 or SFD35266.1

6. rxn02989
   2-Amino-3-carboxymuconate semialdehyde → H2O + Quinolinate  (cytosol)

Genes: SFD35248.1, SFD64168.1, SFD35266.1, SFD36801.1, SFD35235.1

Subsystem: Tryptophan metabolism